One subsystem of blankName (saracardoso/Metabolic_Models), a genome-scale metabolic model of Homo sapiens: 572 reactions and 55 genes (part 2 of 4).

reaction | equation | compartment | EC | gene rule | PMID
uptake of 2-hydroxy-atorvastatin-acid into hepatocytes | HCO3- [cytosol] + 2-hydroxy-atorvastatin-acid / ortho-hydroxy-atorvastatin acid [extracellular] → HCO3- [extracellular] + 2-hydroxy-atorvastatin-acid / ortho-hydroxy-atorvastatin acid [cytosol] | several | - | SLCO1B1 or SLCO2B1 | - Closed in the default model.
efflux of 2-hydroxy-atorvastatin-acid into portal blood | 2-hydroxy-atorvastatin-acid / ortho-hydroxy-atorvastatin acid [cytosol] → 2-hydroxy-atorvastatin-acid / ortho-hydroxy-atorvastatin acid [extracellular] | several | - | - | 14531725, 9804052, 12036392, 18720283 Closed in the default model.
efflux of 2-hydroxy-atorvastatin-lactone into bile | ATP [cytosol] + H2O [cytosol] + 2-hydroxy-atorvastatin-lactone / ortho-hydroxy-atorvastatin lactone [cytosol] → ADP [cytosol] + H+ [cytosol] + Pi [cytosol] + 2-hydroxy-atorvastatin-lactone / ortho-hydroxy-atorvastatin lactone [extracellular] | several | - | ABCC2 or ABCB1 | 17470524, 16258024 Closed in the default model.
uptake of 2-hydroxy-atorvastatin-lactone into hepatocytes | HCO3- [cytosol] + 2-hydroxy-atorvastatin-lactone / ortho-hydroxy-atorvastatin lactone [extracellular] → HCO3- [extracellular] + 2-hydroxy-atorvastatin-lactone / ortho-hydroxy-atorvastatin lactone [cytosol] | several | - | SLCO1B1 or SLCO2B1 | - Closed in the default model.
efflux of 2-hydroxy-atorvastatin-lactone into portal blood | 2-hydroxy-atorvastatin-lactone / ortho-hydroxy-atorvastatin lactone [cytosol] → 2-hydroxy-atorvastatin-lactone / ortho-hydroxy-atorvastatin lactone [extracellular] | several | - | - | 14531725, 9804052, 12036392, 18720283 Closed in the default model.
oxidation of atorvastatin acid to 4-hydroxy-atorvastatin-acid in hepatocytes | H+ + NADPH + O2 + atorvastatin-acid → H2O + NADP+ + 4-hydroxy-atorvastatin-acid / para-hydroxy-atorvastatin acid | endoplasmic reticulum | 1.14.13.-, 1.14.14.1 | CYP3A5 or CYP2C8 or CYP3A4 | 14531725, 9804052, 12036392, 15998357, 16388406, 18720283 Closed in the default model.
4HATVACIDitr | 4-hydroxy-atorvastatin-acid / para-hydroxy-atorvastatin acid [endoplasmic reticulum] → 4-hydroxy-atorvastatin-acid / para-hydroxy-atorvastatin acid [cytosol] | several | - | - | - Closed in the default model.
efflux of 4-hydroxy-atorvastatin-acid into bile | ATP [cytosol] + H2O [cytosol] + 4-hydroxy-atorvastatin-acid / para-hydroxy-atorvastatin acid [cytosol] → ADP [cytosol] + H+ [cytosol] + Pi [cytosol] + 4-hydroxy-atorvastatin-acid / para-hydroxy-atorvastatin acid [extracellular] | several | - | ABCC2 or ABCB1 | 17470524, 16258024 Closed in the default model.
uptake of 4-hydroxy-atorvastatin-acid into hepatocytes | HCO3- [cytosol] + 4-hydroxy-atorvastatin-acid / para-hydroxy-atorvastatin acid [extracellular] → HCO3- [extracellular] + 4-hydroxy-atorvastatin-acid / para-hydroxy-atorvastatin acid [cytosol] | several | - | SLCO1B1 or SLCO2B1 | - Closed in the default model.
efflux of 4-hydroxy-atorvastatin-acid into portal blood | 4-hydroxy-atorvastatin-acid / para-hydroxy-atorvastatin acid [cytosol] → 4-hydroxy-atorvastatin-acid / para-hydroxy-atorvastatin acid [extracellular] | several | - | - | 14531725, 9804052, 12036392, 18720283 Closed in the default model.
conversion of 4-hydroxy-atorvastatin-lactone to its acid form in hepatocytes | ATP + 4-hydroxy-atorvastatin-acid / para-hydroxy-atorvastatin acid → AMP + PPi + 4-hydroxy-atorvastatin-lactone / para-hydroxy-atorvastatin lactone | cytosol | - | - | 11038166, 14531725, 11950779 Closed in the default model.
conversion of 4-hydroxy-atorvastatin-lactone to its acid form in hepatocytes | H2O + 4-hydroxy-atorvastatin-lactone / para-hydroxy-atorvastatin lactone → H+ + 4-hydroxy-atorvastatin-acid / para-hydroxy-atorvastatin acid | cytosol | 3.1.1.2 | PON3 | 11038166, 14531725, 11950779 Closed in the default model.
efflux of 4-hydroxy-atorvastatin-lactone into bile | ATP [cytosol] + H2O [cytosol] + 4-hydroxy-atorvastatin-lactone / para-hydroxy-atorvastatin lactone [cytosol] → ADP [cytosol] + H+ [cytosol] + Pi [cytosol] + 4-hydroxy-atorvastatin-lactone / para-hydroxy-atorvastatin lactone [extracellular] | several | - | ABCC2 or ABCB1 | 17470524, 16258024 Closed in the default model.
uptake of 4-hydroxy-atorvastatin-lactone into hepatocytes | HCO3- [cytosol] + 4-hydroxy-atorvastatin-lactone / para-hydroxy-atorvastatin lactone [extracellular] → HCO3- [extracellular] + 4-hydroxy-atorvastatin-lactone / para-hydroxy-atorvastatin lactone [cytosol] | several | - | SLCO1B1 or SLCO2B1 | - Closed in the default model.
efflux of 4-hydroxy-atorvastatin-lactone into portal blood | 4-hydroxy-atorvastatin-lactone / para-hydroxy-atorvastatin lactone [cytosol] → 4-hydroxy-atorvastatin-lactone / para-hydroxy-atorvastatin lactone [extracellular] | several | - | - | 14531725, 9804052, 12036392, 18720283 Closed in the default model.
glucuronidation of atorvastatin to atorvastatin acyl glucuronide (G2) in hepatocytes | UDP-glucuronate + atorvastatin-acid → UDP + atorvastatin-acyl-glucuronide / G2 | endoplasmic reticulum | 2.4.1.17 | UGT2B7 or UGT1A1 or UGT1A8 or UGT1A3 or UGT1A4 | 17470524 Closed in the default model.
spontaneous conversion of glucuronide (G2) to lactone form of atorvastatin | atorvastatin-acyl-glucuronide / G2 → glucuronate + atorvastatin-lactone | endoplasmic reticulum | - | - | 17470524 Closed in the default model.
oxidation of atorvastatin lactone to 2-hydroxy-atorvastatin-lactone in hepatocytes | H+ + NADPH + O2 + atorvastatin-lactone → H2O + NADP+ + 2-hydroxy-atorvastatin-lactone / ortho-hydroxy-atorvastatin lactone | endoplasmic reticulum | 1.14.13.-, 1.14.14.1 | CYP3A5 or CYP3A4 | 14531725, 9804052, 12036392, 15998357, 16388406, 18720283 Closed in the default model.
glucuronidation of 2-hydroxy-atorvastatin-lactone in hepatocytes | UDP-glucuronate + 2-hydroxy-atorvastatin-lactone / ortho-hydroxy-atorvastatin lactone → H+ + UDP + 2-hydroxy-atorvastatin-lactone-glucuronide | endoplasmic reticulum | 2.4.1.17 | UGT1A3 or UGT1A4 | 17470524, 16258024 Closed in the default model.
2HATVLACGLUCitr | 2-hydroxy-atorvastatin-lactone-glucuronide [endoplasmic reticulum] → 2-hydroxy-atorvastatin-lactone-glucuronide [cytosol] | several | - | - | - Closed in the default model.
efflux of 2-hydroxy-atorvastatin-lactone-glucuronide into bile | ATP [cytosol] + H2O [cytosol] + 2-hydroxy-atorvastatin-lactone-glucuronide [cytosol] → ADP [cytosol] + H+ [cytosol] + Pi [cytosol] + 2-hydroxy-atorvastatin-lactone-glucuronide [extracellular] | several | - | ABCC2 or ABCB1 | 17470524, 16258024 Closed in the default model.
oxidation of atorvastatin lactone to 4-hydroxy-atorvastatin-lactone in hepatocytes | H+ + NADPH + O2 + atorvastatin-lactone → H2O + NADP+ + 4-hydroxy-atorvastatin-lactone / para-hydroxy-atorvastatin lactone | endoplasmic reticulum | 1.14.13.-, 1.14.14.1 | CYP3A5 or CYP3A4 | 14531725, 9804052, 12036392, 15998357, 16388406, 18720283 Closed in the default model.
4HATVLACitr | 4-hydroxy-atorvastatin-lactone / para-hydroxy-atorvastatin lactone [endoplasmic reticulum] → 4-hydroxy-atorvastatin-lactone / para-hydroxy-atorvastatin lactone [cytosol] | several | - | - | - Closed in the default model.
glucuronidation of atorvastatin lactone to atorvastain lactone ether glucuronide (G3) in hepatocytes | UDP-glucuronate + atorvastatin-lactone → H+ + UDP + atorvastatin-lactone-ether-glucuronide / G3 | endoplasmic reticulum | 2.4.1.17 | UGT2B7 or UGT1A1 or UGT1A8 or UGT1A3 or UGT1A4 | 17470524 Closed in the default model.
spontaneous conversion of atorvastain lactone ether glucuronide (G3) to atorvastatin-lactone in hepatocytes | H2O + atorvastatin-lactone-ether-glucuronide / G3 → glucuronate + atorvastatin-lactone | endoplasmic reticulum | - | - | 17470524 Closed in the default model.
glucuronidation of atorvastatin to atorvastatin ether glucuronide (G1) in hepatocytes | 2 UDP-glucuronate + atorvastatin-acid → 2 H+ + 2 UDP + atorvastatin-ether-glucuronide -G1 | endoplasmic reticulum | 2.4.1.17 | UGT1A9 or UGT1A3 or UGT1A4 | 17470524 Closed in the default model.
spontaneous conversion of atorvastatin ether glucuronide (G1) to atorvastatin-acid | 2 H2O + atorvastatin-ether-glucuronide -G1 → 2 glucuronate + atorvastatin-acid | endoplasmic reticulum | - | - | 17470524 Closed in the default model.
efflux of atorvastatin lactone by P-gp from the enterocytes into lumen | ATP [cytosol] + H2O [cytosol] + atorvastatin-lactone [cytosol] → ADP [cytosol] + H+ [cytosol] + Pi [cytosol] + atorvastatin-lactone [extracellular] | several | 3.6.3.44 | ABCB1 | 15616150 Closed in the default model.
uptake of atorvastatin-lactone into hepatocytes | HCO3- [cytosol] + atorvastatin-lactone [extracellular] → HCO3- [extracellular] + atorvastatin-lactone [cytosol] | several | - | SLCO1B1 or SLCO2B1 | - Closed in the default model.
ATVLACitr | atorvastatin-lactone [cytosol] → atorvastatin-lactone [endoplasmic reticulum] | several | - | - | - Closed in the default model.
passive diffusion of atorvastatin lactone into hepatocytes | atorvastatin-lactone [extracellular] → atorvastatin-lactone [cytosol] | several | - | - | 21710988, 14531725 Closed in the default model.
exit of rosuvastatin into hepatic vein | rosuvastatin [cytosol] → rosuvastatin [extracellular] | several | - | - | 11256847, 14693307 Closed in the default model.
RSVitr | rosuvastatin [cytosol] → rosuvastatin [endoplasmic reticulum] | several | - | - | - Closed in the default model.
demethylation of rosuvastatin in hepatocytes | H+ + NADPH + O2 + 2 SAH + rosuvastatin → H2O2 + NADP+ + 2 SAM + N-desmethyl-rosuvastatin | endoplasmic reticulum | 1.14.13.- | CYP2C9 or CYP2C19 | 14693307, 11256847, 22108655 Closed in the default model.
glucuronidation of rosuvastatin in hepatocytes | 2 UDP-glucuronate + rosuvastatin → 2 UDP + rosuvastatin-glucuronide | endoplasmic reticulum | - | - | 14693307, 11256847, 22108655 Closed in the default model.
spontaneous conversion to rosuvastatin-5S-lactone in hepatocytes | rosuvastatin-glucuronide → 2 glucuronate + rosuvastatin-5S-lactone | endoplasmic reticulum | - | - | 14693307, 11256847, 22108655, 11950779, 15801541 Closed in the default model.
beta-glucuronidase of rosuvastatin-glucuronide in hepatocytes | 2 H2O + rosuvastatin-glucuronide → 2 glucuronate + 2 H+ + rosuvastatin | endoplasmic reticulum | - | - | 14693307, 11256847, 22108655, 11950779, 15801541 Closed in the default model.
efflux of thiomethyl-sulphoxide-acetaminophen-glucuronide into hepatic vein | ATP [cytosol] + H2O [cytosol] + thiomethyl-sulphoxide-acetaminophen-glucuronide [cytosol] → ADP [cytosol] + H+ [cytosol] + Pi [cytosol] + thiomethyl-sulphoxide-acetaminophen-glucuronide [extracellular] | several | - | - | 1026559, 11215692 Closed in the default model.
3HPVSCOAitm | 3'-S-hydroxy-pravastatin-CoA [mitochondria] → 3'-S-hydroxy-pravastatin-CoA [cytosol] | several | - | - | - Closed in the default model.
3HPVSCOAitx | 3'-S-hydroxy-pravastatin-CoA [cytosol] → 3'-S-hydroxy-pravastatin-CoA [peroxisome] | several | - | - | - Closed in the default model.
beta oxidation of 3-S-hydroxy-pravastatin-CoA to tetranor-CoA in hepatocytes, peroxisomes | 2 CoA + 2 H2O + 2 NAD+ + O2 + 3'-S-hydroxy-pravastatin-CoA → 2 acetyl-CoA + 2 H+ + 2 H2O2 + 2 NADH + 3'-S-hydroxy-pravastatin-tetranor-CoA | peroxisome | 1.3.3.6, 4.2.1.17, 1.1.1.35, 2.3.1.16 | ACAA1 or EHHADH or HSD17B4 or ACOX1 | 1680649 Closed in the default model.
3HPVSTETCOAitx | 3'-S-hydroxy-pravastatin-tetranor-CoA [peroxisome] → 3'-S-hydroxy-pravastatin-tetranor-CoA [cytosol] | several | - | - | - Closed in the default model.
3ISPVSitr | 3-alpha-iso-pravastatin [endoplasmic reticulum] → 3-alpha-iso-pravastatin [cytosol] | several | - | - | - Closed in the default model.
efflux of 3-alpha-iso-pravastatin into bile | ATP [cytosol] + H2O [cytosol] + 3-alpha-iso-pravastatin [cytosol] → ADP [cytosol] + H+ [cytosol] + Pi [cytosol] + 3-alpha-iso-pravastatin [extracellular] | several | - | ABCC2 or ABCB11 or ABCG2 | 16714062, 17177112 Closed in the default model.
uptake of 3-alpha-iso-pravastatin by hepatocytes | HCO3- [cytosol] + 3-alpha-iso-pravastatin [extracellular] → HCO3- [extracellular] + 3-alpha-iso-pravastatin [cytosol] | several | - | SLCO1B1 or SLCO2B1 | 17177112 Closed in the default model.
3-alpha-iso-pravastatin exit into portal blood | 3-alpha-iso-pravastatin [cytosol] → 3-alpha-iso-pravastatin [extracellular] | several | - | - | 11192473 Closed in the default model.
3OHACMPitr | 3-hydroxy-acetaminophen [cytosol] → 3-hydroxy-acetaminophen [endoplasmic reticulum] | several | - | - | - Closed in the default model.
5OHFVSGLUitr | 5-hydroxy-fluvastatin-glucuronide [cytosol] → 5-hydroxy-fluvastatin-glucuronide [endoplasmic reticulum] | several | - | - | - Closed in the default model.
6CSMVitr | 6'-beta-carboxy-simvastatin-lactone form [cytosol] → 6'-beta-carboxy-simvastatin-lactone form [endoplasmic reticulum] | several | - | - | - Closed in the default model.
6HMSMVitr | 6'-beta-hydroxy-methyl-simvastatin-lactone form [cytosol] → 6'-beta-hydroxy-methyl-simvastatin-lactone form [endoplasmic reticulum] | several | - | - | - Closed in the default model.
6OHFVSitr | 6-hydroxy-fluvastatin [cytosol] → 6-hydroxy-fluvastatin [endoplasmic reticulum] | several | - | - | - Closed in the default model.
6OHFVSGLUitr | 6-hydroxy-fluvastatin-glucuronide [cytosol] → 6-hydroxy-fluvastatin-glucuronide [endoplasmic reticulum] | several | - | - | - Closed in the default model.
AM1ACCSitr | AM1Ac (cyclosporine) [cytosol] → AM1Ac (cyclosporine) [endoplasmic reticulum] | several | - | - | - Closed in the default model.
AM1CGLCitr | AM1c-glucuronide (cyclosporine) [cytosol] → AM1c-glucuronide (cyclosporine) [endoplasmic reticulum] | several | - | - | - Closed in the default model.
CARIBUPGLU_Sitr | S-carboxy ibuprofen glucuronide [cytosol] → S-carboxy ibuprofen glucuronide [endoplasmic reticulum] | several | - | - | - Closed in the default model.
CRVSM31itr | cerivastatin-M31 [cytosol] → cerivastatin-M31 [endoplasmic reticulum] | several | - | - | - Closed in the default model.
DEOXFVSitx | deoxy-fluvastatin-dinor [cytosol] → deoxy-fluvastatin-dinor [peroxisome] | several | - | - | - Closed in the default model.
DESFVSitr | N-desisopropyl-fluvastatin [cytosol] → N-desisopropyl-fluvastatin [endoplasmic reticulum] | several | - | - | - Closed in the default model.
EPOXTACitr | 31-O-Desmethyl,19-Hydroxy,37, 39-Epoxy-tacrolimus [cytosol] → 31-O-Desmethyl,19-Hydroxy,37, 39-Epoxy-tacrolimus [endoplasmic reticulum] | several | - | - | - Closed in the default model.
FVSTETitr | des-isopropyl-dihydro-fluvastatin-tetranor [cytosol] → des-isopropyl-dihydro-fluvastatin-tetranor [endoplasmic reticulum] | several | - | - | - Closed in the default model.
glucuronidation of des-isopropyl-dihydro-fluvastatin-tetranor | UDP-glucuronate + des-isopropyl-dihydro-fluvastatin-tetranor → H+ + UDP + des-isopropyl-dihydro-fluvastatin-tetranor-glucuronide | endoplasmic reticulum | - | - | 8104114 Closed in the default model.
FVSTETGLUitr | des-isopropyl-dihydro-fluvastatin-tetranor-glucuronide [cytosol] → des-isopropyl-dihydro-fluvastatin-tetranor-glucuronide [endoplasmic reticulum] | several | - | - | - Closed in the default model.
GLC3MEACPitr | glucuronide-conjugate of 3-methoxy-acetaminophen [cytosol] → glucuronide-conjugate of 3-methoxy-acetaminophen [endoplasmic reticulum] | several | - | - | - Closed in the default model.
GTACMPitr | glucuronide-thiomethyl-acetaminophen conjugate [cytosol] → glucuronide-thiomethyl-acetaminophen conjugate [endoplasmic reticulum] | several | - | - | - Closed in the default model.
LSTN1GLUCitr | Losartan-N1-glucuronide [cytosol] → Losartan-N1-glucuronide [endoplasmic reticulum] | several | - | - | - Closed in the default model.
LSTNM1itr | Losartan-M1 [cytosol] → Losartan-M1 [endoplasmic reticulum] | several | - | - | - Closed in the default model.
LSTNM2itr | Losartan-M2 [cytosol] → Losartan-M2 [endoplasmic reticulum] | several | - | - | - Closed in the default model.
LSTNM4itr | Losartan-M4 (glucuronide derivative) [cytosol] → Losartan-M4 (glucuronide derivative) [endoplasmic reticulum] | several | - | - | - Closed in the default model.
LSTNM5itr | Losartan-M5 [cytosol] → Losartan-M5 [endoplasmic reticulum] | several | - | - | - Closed in the default model.
NDERSVitr | N-desmethyl-rosuvastatin [cytosol] → N-desmethyl-rosuvastatin [endoplasmic reticulum] | several | - | - | - Closed in the default model.
PTVSTM3itr | pitavastatin-M3 [cytosol] → pitavastatin-M3 [endoplasmic reticulum] | several | - | - | - Closed in the default model.
RSVLACitr | rosuvastatin-5S-lactone [cytosol] → rosuvastatin-5S-lactone [endoplasmic reticulum] | several | - | - | - Closed in the default model.
TMDM3itr | Torasemide-M3 [cytosol] → Torasemide-M3 [endoplasmic reticulum] | several | - | - | - Closed in the default model.
TMDM5itr | Torasemide-M5 [cytosol] → Torasemide-M5 [endoplasmic reticulum] | several | - | - | - Closed in the default model.
TSACMGLUCitr | thiomethyl-sulphoxide-acetaminophen-glucuronide [cytosol] → thiomethyl-sulphoxide-acetaminophen-glucuronide [endoplasmic reticulum] | several | - | - | - Closed in the default model.
H2O2itr | H2O2 [endoplasmic reticulum] → H2O2 [cytosol] | several | - | - | - Closed in the default model.
UDPRIBc | H2O + NAD+ + UDP-glucuronate → CO2 + NADH + udp-ribose | cytosol | - | - | - Closed in the default model.
PAPSitr | PAPS [endoplasmic reticulum] → PAPS [cytosol] | several | - | - | - Closed in the default model.
sulphation of acetaminophen in hepatocytes | PAPS + acetaminophen/paracetamol → H+ + PAP + sulphate-conjugate-acetaminophen | cytosol | 2.8.2.1 | SULT1A1 | 2088871, 11535246, 9194521, 11215692
efflux of acetaminophen-sulphate into hepatic vein | ATP [cytosol] + H2O [cytosol] + sulphate-conjugate-acetaminophen [cytosol] → ADP [cytosol] + H+ [cytosol] + Pi [cytosol] + sulphate-conjugate-acetaminophen [extracellular] | several | - | ABCC3 or ABCC4 | 17640958
conjugation of cyclosporine with sulphate for excretion in hepatocytes | PAPS + cyclosporine → H+ + PAP + cyclosporine-sulphate | cytosol | - | - | 8361996 Closed in the default model.
efflux of cyclosporine-sulphate into bile | ATP [cytosol] + H2O [cytosol] + cyclosporine-sulphate [cytosol] → ADP [cytosol] + H+ [cytosol] + Pi [cytosol] + cyclosporine-sulphate [extracellular] | several | - | - | 8361996, 8595701, 3276417, 1788988 Closed in the default model.
efflux of cyclosporine-sulphate into hepatic vein | cyclosporine-sulphate [cytosol] → cyclosporine-sulphate [extracellular] | several | - | - | 8361996, 8595701, 3276417, 1788988 Closed in the default model.
sulphation of thiomethyl-acetaminophen conjugate in hepatocytes | PAPS + thiomethyl-conjugate-acetaminophen → H+ + PAP + sulphate-conjugate of thiomethyl-acetaminophen | cytosol | - | - | 1026559 Closed in the default model.
efflux of sulphate-thiomethyl-acetaminophen conjugate into hepatic vein | ATP [cytosol] + H2O [cytosol] + sulphate-conjugate of thiomethyl-acetaminophen [cytosol] → ADP [cytosol] + H+ [cytosol] + Pi [cytosol] + sulphate-conjugate of thiomethyl-acetaminophen [extracellular] | several | - | - | 1026559, 11215692 Closed in the default model.
sulphation of thiomethyl-sulphoxide-conjugate of acetaminophen in hepatocytes | PAPS + thiomethyl-sulphoxide-conjugate-acetaminophen → H+ + PAP + thiomethyl-sulphoxide-acetaminophen-sulphate | cytosol | - | - | 1026559 Closed in the default model.
efflux of thiomethyl-sulphoxide-acetaminophen-sulphate into hepatic vein | ATP [cytosol] + H2O [cytosol] + thiomethyl-sulphoxide-acetaminophen-sulphate [cytosol] → ADP [cytosol] + H+ [cytosol] + Pi [cytosol] + thiomethyl-sulphoxide-acetaminophen-sulphate [extracellular] | several | - | - | 1026559, 11215692 Closed in the default model.
oxidation of tacrolimus in hepatocytes | H+ + NADPH + O2 + Tacrolimus → H2O + NADP+ + 12-HT or M-VI, 12-hydroxy tacrolimus | endoplasmic reticulum | 1.14.13.-, 1.14.14.1 | CYP3A5 or CYP3A4 | 16501005, 12190331, 7536652, 1382896, 17965516 Closed in the default model.
12HTACRitr | 12-HT or M-VI, 12-hydroxy tacrolimus [endoplasmic reticulum] → 12-HT or M-VI, 12-hydroxy tacrolimus [cytosol] | several | - | - | - Closed in the default model.
efflux of 12-hydroxy tacrolimus into intestinal lumen by ABC transporter | ATP [cytosol] + H2O [cytosol] + 12-HT or M-VI, 12-hydroxy tacrolimus [cytosol] → ADP [cytosol] + H+ [cytosol] + Pi [cytosol] + 12-HT or M-VI, 12-hydroxy tacrolimus [extracellular] | several | - | - | 12190331 Closed in the default model.
exit of 12-hydroxy tacrolimus into portal blood | 12-HT or M-VI, 12-hydroxy tacrolimus [cytosol] → 12-HT or M-VI, 12-hydroxy tacrolimus [extracellular] | several | - | - | 12676880, 8732283, 12676880 Closed in the default model.
demethylation of 13-O-desmethyl-tacrolimus to 13,31-O-Didesmethyl-tacrolimus in hepatocytes | H+ + SAH + 13-O-desmethyl tacrolimus, 13-DMT or M-I → SAM + 13,31-O-Didesmethyl-tacrolimus | endoplasmic reticulum | - | - | 12190331, 7536652, 17965516 Closed in the default model.
13HTACRitr | 13,31-O-Didesmethyl-tacrolimus [endoplasmic reticulum] → 13,31-O-Didesmethyl-tacrolimus [cytosol] | several | - | - | - Closed in the default model.
efflux of 13,31-O-Didesmethyl-tacrolimus into bile | ATP [cytosol] + H2O [cytosol] + 13,31-O-Didesmethyl-tacrolimus [cytosol] → ADP [cytosol] + H+ [cytosol] + Pi [cytosol] + 13,31-O-Didesmethyl-tacrolimus [extracellular] | several | - | - | 10348790, 17965516, 12190331, 7534100 Closed in the default model.
exit of 13,31-O-Didesmethyl-tacrolimus into hepatic vein | 13,31-O-Didesmethyl-tacrolimus [cytosol] → 13,31-O-Didesmethyl-tacrolimus [extracellular] | several | - | - | 10348790, 17965516, 12190331, 7534100 Closed in the default model.
demethylation of 31-O-desmethyl-tacrolimus to 13,31-O-Didesmethyl-tacrolimus in hepatocytes | H+ + SAH + 31-DMT or M-II, 31-O-desmethyl tacrolimus → SAM + 13,31-O-Didesmethyl-tacrolimus | endoplasmic reticulum | - | - | 12190331, 7536652, 17965516 Closed in the default model.
demthylation of tacrolimus to 13-O-desmethyl tacrolimus in hepatocytes | H+ + SAH + Tacrolimus → SAM + 13-O-desmethyl tacrolimus, 13-DMT or M-I | endoplasmic reticulum | - | - | 16501005, 12190331, 7536652, 1382896 Closed in the default model.
demthylation of 13-O-desmethyl tacrolimus to 13,15-O-didesmethyl tacrolimus in hepatocytes | H+ + SAH + 13-O-desmethyl tacrolimus, 13-DMT or M-I → SAM + 13,15-O-didesmethyl tacrolimus | endoplasmic reticulum | - | - | 16501005, 12190331, 7536652, 1382896 Closed in the default model.
1513TACRitr | 13,15-O-didesmethyl tacrolimus [endoplasmic reticulum] → 13,15-O-didesmethyl tacrolimus [cytosol] | several | - | - | - Closed in the default model.
efflux of 13,15-O-didesmethyl tacrolimus into intestinal lumen by ABC transporter | ATP [cytosol] + H2O [cytosol] + 13,15-O-didesmethyl tacrolimus [cytosol] → ADP [cytosol] + H+ [cytosol] + Pi [cytosol] + 13,15-O-didesmethyl tacrolimus [extracellular] | several | - | - | 12190331 Closed in the default model.
exit of 13,15-O-didesmethyl tacrolimus into portal blood | 13,15-O-didesmethyl tacrolimus [cytosol] → 13,15-O-didesmethyl tacrolimus [extracellular] | several | - | - | 12676880, 8732283, 12676880 Closed in the default model.
13DMTitr | 13-O-desmethyl tacrolimus, 13-DMT or M-I [endoplasmic reticulum] → 13-O-desmethyl tacrolimus, 13-DMT or M-I [cytosol] | several | - | - | - Closed in the default model.
efflux of 13-O-desmethyl tacrolimus into intestinal lumen by ABC transporter | ATP [cytosol] + H2O [cytosol] + 13-O-desmethyl tacrolimus, 13-DMT or M-I [cytosol] → ADP [cytosol] + H+ [cytosol] + Pi [cytosol] + 13-O-desmethyl tacrolimus, 13-DMT or M-I [extracellular] | several | - | - | 12190331 Closed in the default model.
exit of 13-O-desmethyl tacrolimus into portal blood | 13-O-desmethyl tacrolimus, 13-DMT or M-I [cytosol] → 13-O-desmethyl tacrolimus, 13-DMT or M-I [extracellular] | several | - | - | 12676880, 8732283, 12676880 Closed in the default model.
oxidation of 4-OH-midazolam to 1,4-Dihydroxy-midazolam in hepatocytes | H+ + NADPH + O2 + 4-OH-midazolam → H2O + NADP+ + 1,4-Dihydroxy-midazolam | endoplasmic reticulum | 1.14.13.-, 1.14.14.1 | CYP3A5 or CYP3A4 | 8689807, 3196361, 8185679, 18256203, 17635335 Closed in the default model.
14HMDZitr | 1,4-Dihydroxy-midazolam [endoplasmic reticulum] → 1,4-Dihydroxy-midazolam [cytosol] | several | - | - | - Closed in the default model.
efflux of 1,4-Dihydroxy-midazolam into hepatic vein | 1,4-Dihydroxy-midazolam [cytosol] → 1,4-Dihydroxy-midazolam [extracellular] | several | - | - | 18256203, 7199324 Closed in the default model.
oxidation of 1-OH-midazolam to 1,4-Dihydroxy-midazolam in hepatocytes | H+ + NADPH + O2 + 1'-OH-midazolam → H2O + NADP+ + 1,4-Dihydroxy-midazolam | endoplasmic reticulum | 1.14.13.-, 1.14.14.1 | CYP3A5 or CYP3A4 | 8689807, 3196361, 8185679, 18256203, 17635335 Closed in the default model.
demthylation of 15-O-desmethyl tacrolimus to 13,15-O-didesmethyl tacrolimus in hepatocytes | H+ + SAH + 15-DMT or M-III, 15-O-desmethyl tacrolimus → SAM + 13,15-O-didesmethyl tacrolimus | endoplasmic reticulum | - | - | 12190331, 7536652, 17965516 Closed in the default model.
demethylation of 15-O-desmethyl tacrolimus to 15, 31-O-Didesmethyl-tacrolimus in hepatocytes | H+ + SAH + 15-DMT or M-III, 15-O-desmethyl tacrolimus → SAM + 15,31-O-Didesmethyl-tacrolimus | endoplasmic reticulum | - | - | 12190331, 7536652, 17965516 Closed in the default model.
1531TACRitr | 15,31-O-Didesmethyl-tacrolimus [endoplasmic reticulum] → 15,31-O-Didesmethyl-tacrolimus [cytosol] | several | - | - | - Closed in the default model.
efflux of 15, 31-O-Didesmethyl-tacrolimus into bile | ATP [cytosol] + H2O [cytosol] + 15,31-O-Didesmethyl-tacrolimus [cytosol] → ADP [cytosol] + H+ [cytosol] + Pi [cytosol] + 15,31-O-Didesmethyl-tacrolimus [extracellular] | several | - | - | 10348790, 17965516, 12190331, 7534100 Closed in the default model.
exit of 15, 31-O-Didesmethyl-tacrolimus into hepatic vein | 15,31-O-Didesmethyl-tacrolimus [cytosol] → 15,31-O-Didesmethyl-tacrolimus [extracellular] | several | - | - | 10348790, 17965516, 12190331, 7534100 Closed in the default model.
demethylation of 31-O-desmethyl tacrolimus to 15, 31-O-Didesmethyl-tacrolimus in hepatocytes | H+ + SAH + 31-DMT or M-II, 31-O-desmethyl tacrolimus → SAM + 15,31-O-Didesmethyl-tacrolimus | endoplasmic reticulum | - | - | 12190331, 7536652, 17965516 Closed in the default model.
demethylation of tacrolimus to 15-O-desmethyl tacrolimus in hepatocytes | H+ + SAH + Tacrolimus → SAM + 15-DMT or M-III, 15-O-desmethyl tacrolimus | endoplasmic reticulum | - | - | 16501005, 12190331, 7536652, 1382896 Closed in the default model.
15DMTitr | 15-DMT or M-III, 15-O-desmethyl tacrolimus [endoplasmic reticulum] → 15-DMT or M-III, 15-O-desmethyl tacrolimus [cytosol] | several | - | - | - Closed in the default model.
efflux of 15-O-desmethyl tacrolimus into intestinal lumen by ABC transporter | ATP [cytosol] + H2O [cytosol] + 15-DMT or M-III, 15-O-desmethyl tacrolimus [cytosol] → ADP [cytosol] + H+ [cytosol] + Pi [cytosol] + 15-DMT or M-III, 15-O-desmethyl tacrolimus [extracellular] | several | - | - | 12190331 Closed in the default model.
exit of 15-O-desmethyl tacrolimus into portal blood | 15-DMT or M-III, 15-O-desmethyl tacrolimus [cytosol] → 15-DMT or M-III, 15-O-desmethyl tacrolimus [extracellular] | several | - | - | 12676880, 8732283, 12676880 Closed in the default model.
glucuronidation of 1-OH-midazolam in enterocytes | UDP-glucuronate + 1'-OH-midazolam → H+ + UDP + 1'-OH-midazolam-glucuronide | endoplasmic reticulum | - | UGT2B4 or UGT2B7 or UGT1A4 | 17998299 Closed in the default model.
1HMDGLUCitr | 1'-OH-midazolam-glucuronide [endoplasmic reticulum] → 1'-OH-midazolam-glucuronide [cytosol] | several | - | - | - Closed in the default model.
oxidation of midazolam to 1-OH-midazolam in hepatocytes | H+ + NADPH + O2 + Midazolam → H2O + NADP+ + 1'-OH-midazolam | endoplasmic reticulum | 1.14.13.-, 1.14.14.1 | CYP3A5 or CYP3A4 | 8689807, 3196361, 8185679, 18256203, 17635335 Closed in the default model.
1OHMDZitr | 1'-OH-midazolam [endoplasmic reticulum] → 1'-OH-midazolam [cytosol] | several | - | - | - Closed in the default model.
efflux of 1-OH-midazolam into portal blood | 1'-OH-midazolam [cytosol] → 1'-OH-midazolam [extracellular] | several | - | - | 17498391 Closed in the default model.
demethylation of tacrolimus to 31-O-desmethyl tacrolimus in hepatocytes | H+ + SAH + Tacrolimus → SAM + 31-DMT or M-II, 31-O-desmethyl tacrolimus | endoplasmic reticulum | - | - | 16501005, 12190331, 7536652, 1382896 Closed in the default model.
31DMTitr | 31-DMT or M-II, 31-O-desmethyl tacrolimus [endoplasmic reticulum] → 31-DMT or M-II, 31-O-desmethyl tacrolimus [cytosol] | several | - | - | - Closed in the default model.
efflux of 31-O-desmethyl tacrolimus into intestinal lumen by ABC transporter | ATP [cytosol] + H2O [cytosol] + 31-DMT or M-II, 31-O-desmethyl tacrolimus [cytosol] → ADP [cytosol] + H+ [cytosol] + Pi [cytosol] + 31-DMT or M-II, 31-O-desmethyl tacrolimus [extracellular] | several | - | - | 12190331 Closed in the default model.
exit of 31-O-desmethyl tacrolimus into portal blood | 31-DMT or M-II, 31-O-desmethyl tacrolimus [cytosol] → 31-DMT or M-II, 31-O-desmethyl tacrolimus [extracellular] | several | - | - | 12676880, 8732283, 12676880 Closed in the default model.
conversion of pravastatin to 3-alpha-5-beta-dihydroxy pravastatin in entercoytes | H+ + 2 NADPH + 2 O2 + pravastatin → 2 H2O + 2 NADP+ + 3'-alpha,5'beta-dihydroxy-pravastatin / 3'-alpha5'beta6'beta-trihydroxy pravastatin | endoplasmic reticulum | 1.14.13.- | CYP3A4 | 9929499, 1680649, 9804052, 11192473 Closed in the default model.
35DHPVSitr | 3'-alpha,5'beta-dihydroxy-pravastatin / 3'-alpha5'beta6'beta-trihydroxy pravastatin [endoplasmic reticulum] → 3'-alpha,5'beta-dihydroxy-pravastatin / 3'-alpha5'beta6'beta-trihydroxy pravastatin [cytosol] | several | - | - | - Closed in the default model.
3-alpha-5-beta-dihydroxy pravastatin exit into portal blood | 3'-alpha,5'beta-dihydroxy-pravastatin / 3'-alpha5'beta6'beta-trihydroxy pravastatin [cytosol] → 3'-alpha,5'beta-dihydroxy-pravastatin / 3'-alpha5'beta6'beta-trihydroxy pravastatin [extracellular] | several | - | - | 11192473 Closed in the default model.
uptake of 3-alpha-5-beta-dihydroxy pravastatin by hepatocytes | HCO3- [cytosol] + 3'-alpha,5'beta-dihydroxy-pravastatin / 3'-alpha5'beta6'beta-trihydroxy pravastatin [extracellular] → HCO3- [extracellular] + 3'-alpha,5'beta-dihydroxy-pravastatin / 3'-alpha5'beta6'beta-trihydroxy pravastatin [cytosol] | several | - | SLCO1B1 or SLCO2B1 | 17177112 Closed in the default model.
formation of 3,5-dihydrodoil simvastatin | H+ + NADPH + O2 + simvastatin lactone form → NADP+ + 3',5'-dihydrodiol-simvastatin-lactone form | endoplasmic reticulum | 1.14.13.-, 1.14.14.1 | CYP2D6 or CYP3A5 or CYP2C8 or CYP3A4 | 9321523 Closed in the default model.
35DSMVitr | 3',5'-dihydrodiol-simvastatin-lactone form [endoplasmic reticulum] → 3',5'-dihydrodiol-simvastatin-lactone form [cytosol] | several | - | - | - Closed in the default model.
efflux of 3,5-dihydrodiol-simvastatin-lactone form into bile | ATP [cytosol] + H2O [cytosol] + 3',5'-dihydrodiol-simvastatin-lactone form [cytosol] → ADP [cytosol] + H+ [cytosol] + Pi [cytosol] + 3',5'-dihydrodiol-simvastatin-lactone form [extracellular] | several | - | - | - Closed in the default model.
conversion of 3-hydroxy-lovastatin lactone to acid form | H2O + 3''-hydroxy-lovastatin lactone form → H+ + 3''-hydroxy-lovastatin acid form | cytosol | 3.1.1.2 | PON3 | 1929403 Closed in the default model.
release of 3-hydroxy-lovastatin acid form into bile | ATP [cytosol] + H2O [cytosol] + 3''-hydroxy-lovastatin acid form [cytosol] → ADP [cytosol] + H+ [cytosol] + Pi [cytosol] + 3''-hydroxy-lovastatin acid form [extracellular] | several | - | - | 1929403 Closed in the default model.

Subsystem: Drug metabolism